KBase model GCF_000009365.1: Arginine and proline metabolism
Organism: Alcanivorax borkumensis SK2
18 reactions and 18 genes.
The model file names no subsystems; reactions are grouped by the subsystem or pathway that their identifiers have in BiGG, VMH, KEGG or MetaCyc, so a group may be only a fragment of its pathway.

- 2-Oxoglutarate + N-Acetylornithine <=> L-Glutamate + 2-Acetamido-5-oxopentanoate in the cytosol. N2-Acetyl-L-ornithine:2-oxoglutarate aminotransferase (EC 2.6.1.11), encoded by ABO_RS03715.
- ATP + L-Glutamate <=> ADP + L-Glutamyl 5-phosphate in the cytosol. ATP:L-glutamate 5-phosphotransferase (EC 2.7.2.11), encoded by ABO_RS02360.
- NADPH + H+ + L-Glutamyl 5-phosphate => NADP + Phosphate + L-Glutamate5-semialdehyde in the cytosol. L-glutamate-5-semialdehyde:NADP+ 5-oxidoreductase (phosphorylating) (EC 1.2.1.41), encoded by ABO_RS10035.
- L-Glutamate5-semialdehyde => H2O + H+ + 1-Pyrroline-5-carboxylate in the cytosol. L-glutamate 5-semialdehyde dehydratase (spontaneous), no gene assigned.
- NADP + L-Proline <=> NADPH + 2 H+ + 1-Pyrroline-5-carboxylate in the cytosol. L-Proline:NADP+ 5-oxidoreductase (EC 1.5.1.2), encoded by ABO_RS13635.
- NAD + L-Proline <=> NADH + 2 H+ + 1-Pyrroline-5-carboxylate in the cytosol. L-Proline:NAD+ 5-oxidoreductase (EC 1.5.1.2), encoded by ABO_RS13635.
- Acetyl-CoA + L-Glutamate => CoA + H+ + N-Acetyl-L-glutamate in the cytosol. Acetyl-CoA:L-glutamate N-acetyltransferase (EC 2.3.1.1), encoded by ABO_RS11835 and ABO_RS03140.
- L-Glutamate + N-Acetylornithine <=> Ornithine + N-Acetyl-L-glutamate in the cytosol. N2-Acetyl-L-ornithine:L-glutamate N-acetyltransferase (EC 2.3.1.35), encoded by ABO_RS03140.
- Ornithine + Carbamoylphosphate => Phosphate + H+ + Citrulline in the cytosol. Carbamoyl-phosphate:L-ornithine carbamoyltransferase (EC 2.1.3.3), encoded by ABO_RS03710.
- Ornithine + H+ => CO2 + Putrescine in the cytosol. L-ornithine carboxy-lyase (putrescine-forming) (EC 4.1.1.17), no gene assigned.
- ATP + N-Acetyl-L-glutamate <=> ADP + n-acetylglutamyl-phosphate in the cytosol. ATP:N-acetyl-L-glutamate 5-phosphotransferase (EC 2.7.2.8), encoded by ABO_RS01055.
- NADPH + H+ + n-acetylglutamyl-phosphate => NADP + Phosphate + 2-Acetamido-5-oxopentanoate in the cytosol. N-acetyl-L-glutamate-5-semialdehyde:NADP+ 5-oxidoreductase (phosphrylating) (EC 1.2.1.38), encoded by ABO_RS01830.
- H2O + 4-Guanidinobutanamide => NH3 + 4-Guanidinobutanoate in the cytosol. 4-Guanidinobutanamide amidohydrolase (EC 3.5.1.4), encoded by ABO_RS05410 and ABO_RS10195.
- L-Arginine + H+ => CO2 + Agmatine in the cytosol. L-arginine carboxy-lyase (agmatine-forming) (EC 4.1.1.19), encoded by ABO_RS12275.
- H2O + Agmatine => NH3 + N-Carbamoylputrescine in the cytosol. Agmatine iminohydrolase (EC 3.5.3.12), encoded by ABO_RS05415.
- H2O + NADP + 4-Aminobutanal => NADPH + 2 H+ + GABA in the cytosol. 4-Aminobutyraldehyde:NAD+ oxidoreductase (EC 1.2.1.3), encoded by ABO_RS05860 and ABO_RS04975 and ABO_RS00435 and ABO_RS13845.
- H2O + NAD + 4-Aminobutanal => NADH + 2 H+ + GABA in the cytosol. 4-aminobutanal:NAD+ 1-oxidoreductase (EC 1.2.1.-, 1.2.1.19, 1.2.1.3), encoded by ABO_RS05860 and ABO_RS04975 and ABO_RS00435 and ABO_RS13845.
- H2O + 3 H+ + Allophanate => 2 CO2 + 2 NH3 in the cytosol. Urea-1-carboxylate amidohydrolase (EC 3.5.1.54), encoded by ABO_RS12805.

Genes: ABO_RS02360, ABO_RS11835, ABO_RS03140, ABO_RS03715, ABO_RS05410, ABO_RS10195, ABO_RS12275, ABO_RS01055, ABO_RS13635, ABO_RS05860, ABO_RS04975, ABO_RS00435, ABO_RS13845, ABO_RS10035, ABO_RS01830, ABO_RS12805, ABO_RS05415, ABO_RS03710